Glycine, serine and threonine metabolism in an organism or community that the file does not name
Subsystem of SRR9220057.asm1 (Gibbons-Lab/2021_microbiome_course_data), a genome-scale metabolic model of an organism or community that the file does not name. It holds 8 reactions and 18 genes.
The model file names no subsystems; reactions are grouped by the subsystem or pathway that their identifiers have in BiGG, VMH, KEGG or MetaCyc, so a group may be only a fragment of its pathway.

- Choline + NADP+ -> Betaine aldehyde + H+ + NADPH in the cytosol. CHOLD3, encoded by k141_2734_11 or k141_876_15.
- Betaine aldehyde + FAD + H2O -> FADH2 + Glycine betaine + H+ in the cytosol. BEF, encoded by k141_1714_1.
- Betaine aldehyde + H2O + NAD+ -> Glycine betaine + 2 H+ + NADH in the cytosol. Betaine-aldehyde dehydrogenase (EC 1.2.1.8), encoded by k141_1386_16 or k141_2666_33 or k141_2897_52 or k141_3177_1 or k141_376_54 or k141_737_6. Rhea 15305, 15306; KEGG R02565; MetaNetX MNXR96237.
- L-2,4-Diaminobutanoate + 2-Oxoglutarate + H+ -> L-Aspartate 4-semialdehyde + L-Glutamate in the cytosol. DABAAT (EC 2.6.1.76), encoded by k141_612_6. Rhea 11160, 11161; KEGG R06977; MetaNetX MNXR97074.
- Glycine + H+ + Lipoylprotein S2X -> S Aminomethyldihydrolipoylprotein CH6NS2X + CO2 in the cytosol. Glycine-cleavage complex (EC 1.4.4.2), encoded by k141_858_23 or (k141_858_21 and k141_858_23) or (k141_858_22 and k141_858_23) or (k141_2740_21 and k141_858_22 and k141_858_23). KEGG R03425; MetaNetX MNXR100067.
- 2-Oxobutanoate + CoA + NAD+ -> CO2 + NADH + Propanoyl-CoA in the cytosol. 2-Oxobutanoate dehydrogenase, cytosolic, encoded by (k141_2633_3 and k141_2740_22) or (k141_2740_21 and k141_2740_22). Rhea 33223, 33224; MetaNetX MNXR102133.
- L-Serine <-> D-Serine in the cytosol. Serine racemase (EC 5.1.1.10, 5.1.1.18), encoded by k141_796_20. Rhea 10980, 10981; KEGG R00589; MetaNetX MNXR104348.
- L-Serine -> H+ + Ammonia + Pyruvate in the cytosol. L-serine ammonia-lyase (EC 4.3.1.15, 4.3.1.17, 4.3.1.19), encoded by k141_589_8. Rhea 19169, 19170; KEGG R00220, R00223; MetaNetX MNXR104339.